N-acetylneuraminate and N-acetylmannosamine degradation I in an organism or community that the file does not name
Subsystem of BH (cumbof/muODE), a genome-scale metabolic model of an organism or community that the file does not name. It holds 5 reactions and 4 genes.

1. N-Acetylneuraminate pyruvate-lyase (N-acetyl-D-mannosamine-forming), EC 4.1.3.3
   Neu5Ac <=> Pyruvate + N-Acetyl-D-mannosamine  (cytosol)
   Genes: CP136423_1_3037 or CP136423_1_3211
   KEGG R01811; MetaNetX MNXR95296

2. N-Acetylneuraminate pyruvate-lyase (N-acetyl-D-mannosamine-forming), EC 4.1.3.3
   5-acetamido-3,5-dideoxy-D-glycero-alpha-D-galacto-non-2-ulopyranosonate <=> Pyruvate + N-Acetyl-D-mannosamine  (cytosol)
   Genes: CP136423_1_3037 or CP136423_1_3211

3. N-Acetylneuraminate pyruvate-lyase (N-acetyl-D-mannosamine-forming), EC 4.1.3.3
   5-acetamido-3,5-dideoxy-D-glycero-beta-D-galacto-non-2-ulopyranosonate <=> Pyruvate + N-Acetyl-D-mannosamine  (cytosol)
   Genes: CP136423_1_3037 or CP136423_1_3211

4. N-Acetyl-D-glucosamine 6-phosphate 2-epimerase, EC 5.1.3.9
   N-Acetyl-D-glucosamine 6-phosphate <=> N-Acetylmannosamine 6-phosphate  (cytosol)
   Genes: CP136423_1_3036 or CP136423_1_519
   KEGG R02087; MetaNetX MNXR95804

5. N-Acyl-D-glucosamine 6-phosphate 2-epimerase, EC 5.1.3.9
   N-Acyl-D-mannosamine 6-phosphate <=> N-Acyl-D-glucosamine 6-phosphate  (cytosol)
   Genes: CP136423_1_3036 or CP136423_1_519
   KEGG R02770; MetaNetX MNXR107716

Genes: CP136423_1_3037, CP136423_1_3211, CP136423_1_3036, CP136423_1_519